Aminoacyl-tRNA biosynthesis in Mesotoga prima MesG1.Ag.4.2
Subsystem of Path2Models BMID000000142744, a genome-scale metabolic model of Mesotoga prima MesG1.Ag.4.2. It holds 24 reactions and 26 genes.
The model assigns no subsystems; reactions are grouped by the KEGG pathway of their KEGG reaction, so a group may be only a fragment of its pathway. Arrows are two-way because the pipeline did not curate directions.

1. 10-Formyltetrahydrofolate:L-methionyl-tRNA N-formyltransferase, EC 2.1.2.9
   (6S)-5,6,7,8-tetrahydrofolate + N-formylmethionyl-tRNA(fMet) <-> 10-formyltetrahydrofolate(2-) + Met-tRNA(Met)  (intracellular)
   Genes: fmt [Theba_1542]

2. L-Methionine:tRNAMet ligase (AMP-forming), EC 6.1.1.10
   H(+) + diphosphate(3-) + AMP + Met-tRNA(Met) <-> ATP + L-methionine zwitterion + tRNA(Met)  (intracellular)
   Genes: metG [Theba_0538]

3. L-Cysteine:tRNA(Cys) ligase (AMP-forming), EC 6.1.1.16
   H(+) + ATP + L-cysteine zwitterion + tRNA(Cys) <-> diphosphate(3-) + AMP + L-cysteinyl-tRNA(Cys)  (intracellular)
   Genes: cysS [Theba_2122]

4. L-glutamate:tRNA(Glu) ligase (AMP-forming), EC 6.1.1.17, 6.1.1.24
   ATP + L-glutamate + tRNA(Glu) <-> diphosphate(3-) + AMP + L-glutamyl-tRNA(Glu)  (intracellular)
   Genes: gltX [Theba_1869] or gltX [Theba_0358]

5. Glu-tRNA(Gln):L-glutamine amido-ligase(ADP-forming), EC 6.3.5.7
   H2O + ATP + L-glutamine zwitterion + L-glutamyl-tRNA(Glu) <-> 2 H(+) + ADP + L-glutamate + Gln-tRNA(Gln) + phosphate  (intracellular)
   Genes: gatC [Theba_0660] or gatB [Theba_0845] or gatA [Theba_0846]

6. L-Glutamate:tRNA(Gln) ligase (AMP-forming), EC 6.1.1.24
   H(+) + ATP + tRNA(Gln) + L-glutamate <-> diphosphate(3-) + AMP + L-glutamyl-tRNA(Glu)  (intracellular)
   Genes: gltX [Theba_0358]

7. L-Isoleucine:tRNA(Ile) ligase (AMP-forming), EC 6.1.1.5
   H(+) + diphosphate(3-) + AMP + L-isoleucyl-tRNA(Ile) <-> L-isoleucine zwitterion + ATP + tRNA(Ile)  (intracellular)
   Genes: ileS [Theba_1316]

8. L-Asparagine:tRNA(Asn) ligase (AMP-forming), EC 6.1.1.22
   H(+) + diphosphate(3-) + AMP + Asn-tRNA(Asn) <-> L-asparagine zwitterion + ATP + tRNA(Asn)  (intracellular)
   Genes: THEBA_RS02410 [Theba_0455] or asnS [Theba_1038]

9. L-Histidine:tRNA(His) ligase (AMP-forming), EC 6.1.1.21
   H(+) + diphosphate(3-) + AMP + L-histidyl-tRNA(His) <-> L-histidine zwitterion + ATP + tRNA(His)  (intracellular)
   Genes: hisS [Theba_1455]

10. L-Phenylalanine:tRNA(Ala) ligase (AMP-forming), EC 6.1.1.20
   H(+) + diphosphate(3-) + AMP + L-phenylalanyl-tRNA(Phe) <-> ATP + tRNA(Phe) + L-phenylalanine  (intracellular)
   Genes: pheT [Theba_1262] or pheS [Theba_1263]

11. L-Arginine:tRNA(Arg) ligase (AMP-forming), EC 6.1.1.19
   2 H(+) + diphosphate(3-) + AMP + Arg-tRNA(Arg) <-> ATP + L-argininium(1+) + tRNA(Arg)  (intracellular)
   Genes: argS [Theba_0257]

12. glycine:tRNA(Gly) ligase (AMP-forming), EC 6.1.1.14
   H(+) + diphosphate(3-) + AMP + glycyl-tRNA(Gly) <-> glycine + ATP + tRNA(Gly)  (intracellular)
   Genes: glyS [Theba_0879] or THEBA_RS04480 [Theba_0880]

13. L-Aspartate:tRNA(Asp) ligase (AMP-forming), EC 6.1.1.12, 6.1.1.23
   ATP + L-aspartate(1-) + tRNA(Asp) <-> diphosphate(3-) + AMP + L-aspartyl-tRNA(Asn)  (intracellular)
   Genes: aspS [Theba_1040]

14. Asp-tRNA(Asn):L-glutamine amido-ligase (ADP-forming), EC 6.3.5.6
   H2O + ATP + L-glutamine zwitterion + L-aspartyl-tRNA(Asn) <-> 2 H(+) + ADP + L-glutamate + Asn-tRNA(Asn) + phosphate  (intracellular)
   Genes: gatC [Theba_0660] or gatB [Theba_0845] or gatA [Theba_0846]

15. L-Serine:tRNA(Ser) ligase (AMP-forming), EC 6.1.1.11
   H(+) + diphosphate(3-) + AMP + L-seryl-tRNA(Ser) <-> ATP + L-serine + tRNA(Ser)  (intracellular)
   Genes: serS [Theba_1889]

16. L-serine:tRNASec ligase (AMP-forming), EC 6.1.1.11
   H(+) + ATP + L-serine + tRNA(Sec) <-> diphosphate(3-) + AMP + L-seryl-tRNA(Sec)  (intracellular)
   Genes: serS [Theba_1889]

17. L-Valine:tRNAVal ligase (AMP-forming), EC 6.1.1.9
   H(+) + diphosphate(3-) + AMP + L-valyl-tRNA(Val) <-> L-valine zwitterion + ATP + tRNA(Val)  (intracellular)
   Genes: THEBA_RS05015 [Theba_0985]

18. L-Alanine:tRNA(Ala) ligase (AMP-forming), EC 6.1.1.7
   H(+) + diphosphate(3-) + AMP + Ala-tRNA(Ala) <-> ATP + L-alanine zwitterion + tRNA(Ala)  (intracellular)
   Genes: alaS [Theba_2199]

19. L-Lysine:tRNALys ligase (AMP-forming), EC 6.1.1.6
   H(+) + ATP + L-lysinium(1+) + MNXM95609 <-> diphosphate(3-) + AMP + L-lysyl-tRNA(Lys)  (intracellular)
   Genes: lysS [Theba_0022]

20. L-Leucine:tRNA(Leu) ligase (AMP-forming), EC 6.1.1.4
   H(+) + diphosphate(3-) + AMP + Leu-tRNA(Leu) <-> L-leucine zwitterion + ATP + tRNA(Leu)  (intracellular)
   Genes: leuS [Theba_1985]

21. L-Threonine:tRNA(Thr) ligase (AMP-forming), EC 6.1.1.3
   H(+) + diphosphate(3-) + AMP + L-threonyl-tRNA(Thr) <-> L-threonine zwitterion + ATP + tRNA(Thr)  (intracellular)
   Genes: thrS [Theba_2695]

22. L-Tryptophan -tRNA(Trp) ligase (AMP-forming), EC 6.1.1.2
   H(+) + diphosphate(3-) + AMP + L-tryptophyl-tRNA(Trp) <-> ATP + tRNA(Trp) + L-tryptophan zwitterion  (intracellular)
   Genes: trpS [Theba_1899]

23. L-Tyrosine:tRNA(Tyr) ligase (AMP-forming), EC 6.1.1.1
   H(+) + diphosphate(3-) + AMP + L-tyrosyl-tRNA(Tyr) <-> ATP + L-tyrosine zwitterion + tRNA(Tyr)  (intracellular)
   Genes: tyrS [Theba_0317]

24. L-proline:tRNA(Pro) ligase (AMP-forming), EC 6.1.1.15
   H(+) + diphosphate(3-) + AMP + L-prolyl-tRNA(Pro) <-> L-proline + ATP + tRNA(Pro)  (intracellular)
   Genes: THEBA_RS01165 [Theba_0209]

Genes: fmt, gltX, ileS, THEBA_RS02410, asnS, hisS, pheT, pheS, argS, cysS, glyS, THEBA_RS04480, aspS, serS, metG, THEBA_RS05015, alaS, lysS, leuS, thrS, trpS, tyrS, THEBA_RS01165, gatC, gatB, gatA